iTcru (maureencarey/paradigm): genome-scale metabolic model of an organism or community that the file does not name
File final_TcruziCLBrener.xml in the GitHub repository maureencarey/paradigm.

The model has 426 reactions, 503 metabolites and 0 genes. Metabolites by compartment: cytoplasm 369, extracellular 90, mitochondrion 44.
The model file names no subsystems; reactions are grouped by the subsystem or pathway that their identifiers have in BiGG, VMH, KEGG or MetaCyc, so a group may be only a fragment of its pathway.

Subsystems (reactions, genes):
- Exchange and demand reactions: 90, 0
- Glycerolipid metabolism: 52, 0
- Transport, extracellular: 36, 0
- Transport, Inner Membrane: 36, 0
- Cell Envelope Biosynthesis: 32, 0
- Peptide metabolism: 17, 0
- Glycerophospholipid metabolism: 16, 0
- Complex Alcohol Metabolism: 14, 0
- Reactions with no subsystem: 13, 0
- Fatty Acid Metabolism: 11, 0
- Transport: 10, 0
- Lipids: 9, 0
- Fatty acid activation: 8, 0
- Glycine, serine and threonine metabolism: 7, 0
- Pyruvate metabolism: 6, 0
- Nucleotide Salvage Pathway: 5, 0
- Lipopolysaccharide Biosynthesis / Recycling: 5, 0
- tRNA charging: 4, 0
- Glycolysis / Gluconeogenesis: 3, 0
- Respiratory chain: 3, 0
- R Group Synthesis: 3, 0
- Arginine and proline metabolism: 2, 0
- Folate Metabolism: 2, 0
- Fatty Acid Degradation: 2, 0
- Phospholipid Biosynthesis: 2, 0
- Glycine and Serine Metabolism: 2, 0
- Central Metabolism: 2, 0
- Oxidative Phosphorylation: 2, 0
- Glutathione metabolism: 2, 0
- Transport, thylakoid lumen: 2, 0
- Energy Metabolism: 2, 0
- Cysteine Metabolism: 2, 0
- Membrane bioenergetics: 2, 0
- Alternate Carbon Metabolism: 1, 0
- Fatty acid biosynthesis: 1, 0
- Porphyrin and chlorophyll metabolism: 1, 0
- Cofactor and Prosthetic Group Biosynthesis: 1, 0
- Redox Metabolism: 1, 0
- Fatty acid synthesis: 1, 0
- Fatty acid biosynthesis, mitochondria: 1, 0
- Fatty acid oxidation: 1, 0
- Intracellular demand: 1, 0
- Methylglyoxal Metabolism: 1, 0
- Pyridoxine Metabolism: 1, 0
- ROS Detoxification: 1, 0
- Nucleotide Metabolism: 1, 0
- Nucleotides: 1, 0
- Pentose phosphate pathway: 1, 0
- Calvin cycle/Pentose phosphate pathway: 1, 0
- Secondary transporters: 1, 0
- Vitamin B6 metabolism: 1, 0
- Phosphate and sulfur: 1, 0
- Sterol Metabolism: 1, 0
- Alanine and Aspartate Metabolism: 1, 0
- Anaplerotic Reactions: 1, 0

Biomass reaction generic_biomass: 0.1364 L_Alanine + 0.1349 L_Arginine + 0.6245 L_Asparagine + 0.2994 L_Aspartate + 60.01 ATP + 0.0674 L-Cysteine + 0.1353 L_Glutamine + 0.3505 L_Glutamate + 0.1827 Glycine + 0.1063 L_Histidine + 0.3566 L_Isoleucine + 0.3405 L_Leucine + 0.5124 L_Lysine + 0.1019 L_Methionine + 0.1823 L_Phenylalanine + 0.1085 L_Proline + 0.3055 L_Serine + 0.2045 L_Threonine + 0.02095 L-Tryptophan + 0.1379 L-Tyrosine + 0.203 L-Valine => 59.81 ADP + biomass + 59.81 H+ + 59.806 Phosphate

Biomass reaction protein aggregate reaction for biomass: 0.1364 L Alanyl tRNA Ala + 0.1349 argtrna + 0.6245 asntrna + 0.2994 asptrna + 0.0674 L Cysteinyl tRNA Cys + 0.1 N Formylmethionyl tRNA + 0.1353 glntrna + 0.3505 L Glutamyl tRNA Glu + 0.1827 glytrna + 0.1063 L Histidyl tRNA His + 0.3566 L Isoleucyl tRNA Ile + 0.3405 L Leucyl tRNA Leu + 0.5124 lystrna + 0.1019 L Methionyl tRNA Met + 0.1823 phetrna + 0.1085 protrna + 0.3055 L Seryl tRNA Ser + 0.2045 L Threonyl tRNA Thr + 0.02095 L-Tryptophanyl-tRNA(Trp) + 0.1379 L-Tyrosyl-tRNA(Tyr) + 0.203 L-Valyl-tRNA(Val) => protein